Inositol phosphate metabolism in Enterococcus faecalis SF105
Subsystem of AGORA2 Enterococcus faecalis SF105, a genome-scale metabolic model of Enterococcus faecalis SF105, version 2.01. It holds 9 reactions and 6 genes.

- H2O + 1D-myo-inositol 1-phosphate(2-) -> myo-inositol + phosphate in the cytosol. Myo-Inositol 1-Phosphatase (EC 3.1.3.25), encoded by UM9_RS17890.
- myo-inositol + NAD+ -> 2-Inosose + H+ + NADH in the cytosol. inositol 2 dehydrogenase (EC 1.1.1.18), encoded by UM9_RS17155.
- 2-Inosose -> D-2,3-Diketo 4-deoxy-epi-inositol + H2O in the cytosol. 2-Inosose dehydratase (EC 4.2.1.44), encoded by UM9_RS17150.
- D-2,3-Diketo 4-deoxy-epi-inositol + H2O -> 2-deoxy-5-keto-D-gluconic acid + H+ in the cytosol. D-2,3-Diketo 4-deoxy-epi-inositol dehydratase (EC 3.7.1), encoded by UM9_RS17175.
- 5-Deoxy glucuronic acid <-> 2-deoxy-5-keto-D-gluconic acid in the cytosol. 5-deoxy-glucuronate isomerase (EC 5.3.1.-) (EC 5.3.1.30), encoded by UM9_RS17170.
- ATP + 2-deoxy-5-keto-D-gluconic acid -> ADP + 6-phosphonato-5-dehydro-2-deoxy-D-gluconate(3-) + H+ in the cytosol. 2-Deoxy-5-Keto-D-gluconate kinase (EC 2.7.1.92), encoded by UM9_RS17170 and UM9_RS17180.
- D-2,3-Diketo 4-deoxy-epi-inositol + H2O -> 5-Deoxy glucuronic acid + H+ in the cytosol. D-2,3-Dikety 4-deoxy-epi-inisitol dehydratase (EC 3.7.1.22), encoded by UM9_RS17175.
- H2O + 1D-myo-inositol 3-phosphate(2-) -> myo-inositol + phosphate in the cytosol. Myo-Inositol 3-Phosphatase (EC 3.1.3.25), encoded by UM9_RS17890.
- H2O + 1D-myo-inositol 4-phosphate(2-) -> myo-inositol + phosphate in the cytosol. Myo-Inositol 4-Phosphatase (EC 3.1.3.25), encoded by UM9_RS17890.